A KEGG organism pathway
Organism: Streptomyces cathayae (Prokaryotes > Bacteria > Actinomycetota > Streptomyces)
Genes are placed on KEGG's reference pathway by orthology. The organism may not use every step.
Only part of this genome's gene assignments is listed here.

[Reaction sequence 1 (genes listed for only part of it)]
Step 1: alpha-D-Glucose => alpha-D-Glucose 6-phosphate. ATP + alpha-D-Glucose <=> ADP + alpha-D-Glucose 6-phosphate (R01786, EC 2.7.1.2). Catalysed by glucokinase: PYS65_06695.
Step 2: alpha-D-Glucose 6-phosphate <=> D-Fructose 6-phosphate (R13199, EC 5.3.1.9). Catalysed by glucose-6-phosphate isomerase: pgi (PYS65_27730).
Step 3: D-Fructose 6-phosphate => D-Fructose 1,6-bisphosphate. Reaction R00756 or R05805.
Step 4: D-Fructose 1,6-bisphosphate <=> Glycerone phosphate + D-Glyceraldehyde 3-phosphate. Reaction R01068.
Step 5: Glycerone phosphate <=> D-Glyceraldehyde 3-phosphate. D-Glyceraldehyde 3-phosphate <=> Glycerone phosphate (R01015, EC 5.3.1.1). Catalysed by triosephosphate isomerase (TIM): tpiA (PYS65_27715).
Step 6: D-Glyceraldehyde 3-phosphate <=> 3-Phospho-D-glyceroyl phosphate. Reaction R01061 or R01063.
Step 7: 3-Phospho-D-glyceroyl phosphate <=> 3-Phospho-D-glycerate. ATP + 3-Phospho-D-glycerate <=> ADP + 3-Phospho-D-glyceroyl phosphate (R01512, EC 2.7.2.3). Catalysed by phosphoglycerate kinase: PYS65_27710.
Step 8: 3-Phospho-D-glycerate <=> 2-Phospho-D-glycerate. 2-Phospho-D-glycerate <=> 3-Phospho-D-glycerate (R01518, EC 5.4.2.12). Catalysed by 2,3-bisphosphoglycerate-independent phosphoglycerate mutase: gpmI (PYS65_02450).
Step 9: 2-Phospho-D-glycerate <=> Phosphoenolpyruvate. 2-Phospho-D-glycerate <=> Phosphoenolpyruvate + H2O (R00658, EC 4.2.1.11). Catalysed by enolase 1/2/3: eno (PYS65_08520), eno (PYS65_21485).
Step 10: Phosphoenolpyruvate => Pyruvate. ATP + Pyruvate <=> ADP + Phosphoenolpyruvate (R00200, EC 2.7.1.40). Catalysed by pyruvate kinase: pyk (PYS65_11185), pyk (PYS65_27350).

[Reaction sequence 2]
Step 1: Glycine + Lipoylprotein <=> [Protein]-S8-aminomethyldihydrolipoyllysine + CO2 (R03425, EC 1.4.4.2). Catalysed by glycine cleavage system P protein (glycine dehydrogenase): gcvP (PYS65_30445).
Step 2: [Protein]-S8-aminomethyldihydrolipoyllysine + Tetrahydrofolate <=> Dihydrolipoylprotein + 5,10-Methylenetetrahydrofolate + Ammonia (R04125, EC 2.1.2.10). Catalysed by glycine cleavage system T protein (aminomethyltransferase): gcvT (PYS65_11025).
Step 3: Dihydrolipoylprotein => Lipoylprotein. Dihydrolipoylprotein + NAD+ <=> Lipoylprotein + NADH + H+ (R03815, EC 1.8.1.4). Catalysed by dihydrolipoyl dehydrogenase: lpdA (PYS65_26540).
Step 4: From the substrate of step 2: Glycine + Tetrahydrofolate => Ammonia + 5,10-Methylenetetrahydrofolate. Glycine + Tetrahydrofolate + NAD+ <=> 5,10-Methylenetetrahydrofolate + Ammonia + CO2 + NADH + H+ (R01221, EC 1.4.1.27). Catalysed by glycine cleavage system P protein (glycine dehydrogenase): gcvP; dihydrolipoyl dehydrogenase: lpdA; glycine cleavage system T protein (aminomethyltransferase): gcvT; glycine cleavage system H protein: gcvH (PYS65_11030).

[Reaction sequence 3]
Step 1: 3-Phospho-D-glycerate => 3-Phosphonooxypyruvate. 3-Phospho-D-glycerate + NAD+ <=> 3-Phosphonooxypyruvate + NADH + H+ (R01513, EC 1.1.1.95). Catalysed by D-3-phosphoglycerate dehydrogenase / 2-oxoglutarate reductase: serA (PYS65_10825).
Step 2: 3-Phosphonooxypyruvate => O-Phospho-L-serine. O-Phospho-L-serine + 2-Oxoglutarate <=> 3-Phosphonooxypyruvate + L-Glutamate (R04173, EC 2.6.1.52). Catalysed by phosphoserine aminotransferase: serC (PYS65_20280).
Step 3: O-Phospho-L-serine => L-Serine. O-Phospho-L-serine + H2O <=> L-Serine + Orthophosphate (R00582, EC 3.1.3.3). Catalysed by phosphoserine phosphatase: serB (PYS65_28425).

[Reaction sequence 4 (genes listed for only part of it)]
Step 1: Oxaloacetate + Acetyl-CoA <=> Citrate. Reaction R00351.
Step 2: Citrate => Isocitrate. Citrate <=> cis-Aconitate + H2O (R01325, EC 4.2.1.3). Catalysed by aconitate hydratase A / 2-methylisocitrate dehydratase: acnA (PYS65_08200). Then: Isocitrate <=> cis-Aconitate + H2O (R01900, EC 4.2.1.3). Catalysed by aconitate hydratase A / 2-methylisocitrate dehydratase: acnA. Alternatively: Citrate <=> Isocitrate (R01324, EC 4.2.1.3). Catalysed by aconitate hydratase A / 2-methylisocitrate dehydratase: acnA.
Step 3: Isocitrate => 2-Oxoglutarate. Isocitrate + NADP+ <=> Oxalosuccinate + NADPH + H+ (R01899, EC 1.1.1.42). Catalysed by isocitrate dehydrogenase: PYS65_03490. Then: Oxalosuccinate <=> 2-Oxoglutarate + CO2 (R00268, EC 1.1.1.42). Catalysed by isocitrate dehydrogenase: PYS65_03490. Alternatively: Isocitrate + NADP+ <=> 2-Oxoglutarate + CO2 + NADPH + H+ (R00267, EC 1.1.1.42). Catalysed by isocitrate dehydrogenase: PYS65_03490.

[Reaction sequence 5 (genes listed for only part of it)]
Step 1: Acetyl-CoA <=> Pyruvate. 2 Reduced ferredoxin + Acetyl-CoA + CO2 + 2 H+ <=> 2 Oxidized ferredoxin + Pyruvate + CoA (R01196, EC 1.2.7.11). Catalysed by 2-oxoglutarate/2-oxoacid ferredoxin oxidoreductase subunit beta: PYS65_15190.
Step 2: Pyruvate => Phosphoenolpyruvate. ATP + Pyruvate + Orthophosphate <=> AMP + Phosphoenolpyruvate + Diphosphate (R00206, EC 2.7.9.1). Catalysed by pyruvate, orthophosphate dikinase: ppdK (PYS65_24845), ppdK (PYS65_32505).
Step 3: Phosphoenolpyruvate => Oxaloacetate. Orthophosphate + Oxaloacetate <=> H2O + Phosphoenolpyruvate + CO2 (R00345, EC 4.1.1.31). Catalysed by phosphoenolpyruvate carboxylase: ppc (PYS65_21340).
* Alternative to steps 2-3: Pyruvate => Oxaloacetate. ATP + Pyruvate + HCO3- <=> ADP + Orthophosphate + Oxaloacetate (R00344, EC 6.4.1.1). Catalysed by pyruvate carboxylase: PYS65_33415.
Step 4: Oxaloacetate <=> (S)-Malate. Reaction R00342.
Step 5: (S)-Malate <=> Fumarate. Reaction R01082.
Step 6: Fumarate <=> Succinate. Quinone + Succinate <=> Hydroquinone + Fumarate (R02164, EC 1.3.5.1). Catalysed by succinate dehydrogenase flavoprotein subunit: PYS65_02665; succinate dehydrogenase iron-sulfur subunit: PYS65_02660.
Step 7: Succinate <=> Succinyl-CoA. ATP + Succinate + CoA <=> ADP + Orthophosphate + Succinyl-CoA (R00405, EC 6.2.1.5). Catalysed by succinyl-CoA synthetase alpha subunit: sucD (PYS65_04945), sucD (PYS65_14310); succinyl-CoA synthetase beta subunit: sucC (PYS65_04950), sucC (PYS65_14315).
Step 8: Succinyl-CoA <=> 2-Oxoglutarate. 2 Reduced ferredoxin + Succinyl-CoA + CO2 + 2 H+ <=> 2 Oxidized ferredoxin + 2-Oxoglutarate + CoA (R01197, EC 1.2.7.11, 1.2.7.3). Catalysed by 2-oxoglutarate/2-oxoacid ferredoxin oxidoreductase subunit beta: PYS65_15190.
Step 9: 2-Oxoglutarate <=> Isocitrate. Reaction R00267 (PYS65_03490), as in step 3 of reaction sequence 4.
Step 10: Isocitrate => cis-Aconitate. Reaction R01900 (acnA), as in step 2 of reaction sequence 4.
Step 11: cis-Aconitate => Citrate. Reaction R01325 (acnA), as in step 2 of reaction sequence 4.
Step 12: Citrate => (3S)-Citryl-CoA. Reaction R01322.
Step 13: (3S)-Citryl-CoA => Oxaloacetate + Acetyl-CoA. Reaction R00354.

[Reaction sequence 6 (genes listed for only part of it)]
Step 1: beta-D-Glucose 6-phosphate => D-Glucono-1,5-lactone 6-phosphate. Reaction R02736 or R10907.
Step 2: D-Glucono-1,5-lactone 6-phosphate => 6-Phospho-D-gluconate. D-Glucono-1,5-lactone 6-phosphate + H2O <=> 6-Phospho-D-gluconate (R02035, EC 3.1.1.31). Catalysed by 6-phosphogluconolactonase: pgl (PYS65_27775).
Step 3: 6-Phospho-D-gluconate => D-Ribulose 5-phosphate. 6-Phospho-D-gluconate + NADP+ <=> D-Ribulose 5-phosphate + CO2 + NADPH + H+ (R01528, EC 1.1.1.44). Catalysed by 6-phosphogluconate dehydrogenase: gndA (PYS65_02805), gnd (PYS65_04175), gnd (PYS65_18100). Alternatively: 6-Phospho-D-gluconate + NAD+ <=> D-Ribulose 5-phosphate + CO2 + NADH + H+ (R10221, EC 1.1.1.343). Catalysed by 6-phosphogluconate dehydrogenase: gndA, gnd.
Step 4: D-Ribulose 5-phosphate <=> D-Xylulose 5-phosphate (R01529, EC 5.1.3.1). Catalysed by ribulose-phosphate 3-epimerase: rpe (PYS65_30070).
Step 5: From the product of step 3: D-Ribulose 5-phosphate <=> D-Ribose 5-phosphate. Reaction R01056.
Step 6: D-Ribose 5-phosphate + D-Xylulose 5-phosphate <=> Sedoheptulose 7-phosphate + D-Glyceraldehyde 3-phosphate. Reaction R01641.
Step 7: Sedoheptulose 7-phosphate + D-Glyceraldehyde 3-phosphate <=> D-Erythrose 4-phosphate + D-Fructose 6-phosphate (R08575, EC 2.2.1.2). Catalysed by transaldolase: tal (PYS65_27790).
Step 8: D-Erythrose 4-phosphate + D-Xylulose 5-phosphate <=> D-Fructose 6-phosphate + D-Glyceraldehyde 3-phosphate. Reaction R01067.
Step 9: D-Fructose 6-phosphate <=> alpha-D-Glucose 6-phosphate. Reaction R13199 (pgi), as in step 2 of reaction sequence 1.
Step 10: alpha-D-Glucose 6-phosphate <=> beta-D-Glucose 6-phosphate (R02739, EC 5.3.1.9). Catalysed by glucose-6-phosphate isomerase: pgi.

[Further reactions]
* (S)-Methylmalonyl-CoA => (R)-Methylmalonyl-CoA. (R)-Methylmalonyl-CoA <=> (S)-Methylmalonyl-CoA (R02765, EC 5.1.99.1). Catalysed by methylmalonyl-CoA/ethylmalonyl-CoA epimerase: mce (PYS65_11295).
* Acetoacetyl-CoA <=> Acetyl-CoA. 2 Acetyl-CoA <=> CoA + Acetoacetyl-CoA (R00238, EC 2.3.1.9). Catalysed by acetyl-CoA C-acetyltransferase: PYS65_24950.
* (2S)-Ethylmalonyl-CoA <=> (2R)-Ethylmalonyl-CoA (R09979, EC 5.1.99.1). Catalysed by methylmalonyl-CoA/ethylmalonyl-CoA epimerase: mce.
* D-Fructose 1,6-bisphosphate => D-Fructose 6-phosphate. D-Fructose 1,6-bisphosphate + H2O <=> D-Fructose 6-phosphate + Orthophosphate (R00762, EC 3.1.3.11). Catalysed by fructose-1,6-bisphosphatase II: glpX (PYS65_13150).
* Hydrogen peroxide => Oxygen. 2 Hydrogen peroxide <=> Oxygen + 2 H2O (R00009, EC 1.11.1.6). Catalysed by catalase: PYS65_24310.
* Glycine => L-Serine. 5,10-Methylenetetrahydrofolate + Glycine + H2O <=> Tetrahydrofolate + L-Serine (R00945, EC 2.1.2.1). Catalysed by glycine hydroxymethyltransferase: glyA (PYS65_11035).
* Acetyl phosphate <=> Acetyl-CoA. Acetyl-CoA + Orthophosphate <=> CoA + Acetyl phosphate (R00230, EC 2.3.1.8). Catalysed by phosphate acetyltransferase: pta (PYS65_11175).
* 5,10-Methylenetetrahydrofolate => 5-Methyltetrahydrofolate. 5-Methyltetrahydrofolate + NAD+ <=> 5,10-Methylenetetrahydrofolate + NADH + H+ (R07168, EC 1.5.1.54). Catalysed by methylenetetrahydrofolate reductase (NADH): metF (PYS65_26925).
* 3-Oxopropanoate => Acetyl-CoA. 3-Oxopropanoate + CoA + NAD+ <=> Acetyl-CoA + CO2 + NADH + H+ (R00705, EC 1.2.1.18, 1.2.1.27). Catalysed by malonate-semialdehyde dehydrogenase (acetylating) / methylmalonate-semialdehyde dehydrogenase: mmsA (PYS65_23645).
* 3-Oxopropanoate => Acetyl-CoA. 3-Oxopropanoate + CoA + NADP+ <=> Acetyl-CoA + CO2 + NADPH + H+ (R00706, EC 1.2.1.18). Catalysed by malonate-semialdehyde dehydrogenase (acetylating) / methylmalonate-semialdehyde dehydrogenase: mmsA.
* 2-Dehydro-3-deoxy-6-phospho-D-gluconate <=> D-Glyceraldehyde 3-phosphate + Pyruvate (R05605, EC 4.1.2.14). Catalysed by 2-dehydro-3-deoxyphosphogluconate aldolase / (4S)-4-hydroxy-2-oxoglutarate aldolase: eda (PYS65_25670).
* D-Ribose 5-phosphate <=> 5-Phospho-alpha-D-ribose 1-diphosphate. ATP + D-Ribose 5-phosphate <=> AMP + 5-Phospho-alpha-D-ribose 1-diphosphate (R01049, EC 2.7.6.1). Catalysed by ribose-phosphate pyrophosphokinase: PYS65_21360.
* (Z)-But-2-ene-1,2,3-tricarboxylate <=> (2S,3R)-3-Hydroxybutane-1,2,3-tricarboxylate. (2S,3R)-3-Hydroxybutane-1,2,3-tricarboxylate <=> (Z)-But-2-ene-1,2,3-tricarboxylate + H2O (R04425, EC 4.2.1.99). Catalysed by aconitate hydratase A / 2-methylisocitrate dehydratase: acnA.
* (S)-Malate <=> Acetyl-CoA + Glyoxylate. (S)-Malate + CoA <=> Acetyl-CoA + H2O + Glyoxylate (R00472, EC 2.3.3.9). Catalysed by malate synthase: aceB (PYS65_06740).
* Pyruvate => Acetyl-CoA. Pyruvate + CoA + NAD+ <=> Acetyl-CoA + CO2 + NADH + H+ (R00209, EC 1.2.1.104). Catalysed by pyruvate dehydrogenase E1 component subunit alpha: pdhA (PYS65_32470); pyruvate dehydrogenase E1 component: aceE (PYS65_25400), aceE (PYS65_26510); dihydrolipoyl dehydrogenase: lpdA; pyruvate dehydrogenase E2 component (dihydrolipoyllysine-residue acetyltransferase): sucB (PYS65_26535).
* Crotonoyl-CoA => Butanoyl-CoA. Butanoyl-CoA + NADP+ <=> Crotonoyl-CoA + NADPH + H+ (R09738, EC 1.3.1.86). Catalysed by crotonyl-CoA reductase: ccrA (PYS65_05380).
* 2-Oxoglutarate => Succinyl-CoA. 2-Oxoglutarate + CoA + NAD+ <=> Succinyl-CoA + CO2 + NADH + H+ (R08549, EC 1.2.1.105). Catalysed by dihydrolipoyl dehydrogenase: lpdA; multifunctional 2-oxoglutarate metabolism enzyme: PYS65_11775.
* alpha-D-Glucose 6-phosphate <=> beta-D-Fructose 6-phosphate (R02740, EC 5.3.1.9). Catalysed by glucose-6-phosphate isomerase: pgi.
* Formate => CO2. Formate + NAD+ <=> H+ + CO2 + NADH (R00519, EC 1.17.1.9). Catalysed by formate dehydrogenase major subunit: fdhF (PYS65_32380).
* D-Gluconic acid => 6-Phospho-D-gluconate. ATP + D-Gluconic acid <=> ADP + 6-Phospho-D-gluconate (R01737, EC 2.7.1.12). Catalysed by gluconokinase: PYS65_28995.
* Formamide => Formate + Ammonia. Formamide + H2O <=> Formate + Ammonia (R00524, EC 3.5.1.49). Catalysed by formamidase: PYS65_25330.

Name of this pathway: Carbon metabolism - Streptomyces cathayae
KEGG pathway scay01200
Class: Pathway map

[Modules complete in this genome]
* Serine biosynthesis, glycerate-3P => serine (M00020)
* Citrate cycle, first carbon oxidation, oxaloacetate => 2-oxoglutarate (M00010)
* Citrate cycle, second carbon oxidation, 2-oxoglutarate => oxaloacetate (M00011)
* Glycolysis, core module involving three-carbon compounds (M00002)
* PRPP biosynthesis, ribose-5P => PRPP (M00005)
* Glycolysis (Embden-Meyerhof pathway), glucose => pyruvate (M00001)
* Pentose phosphate pathway, non-oxidative phase, fructose-6P => ribose-5P (M00007)
* Glycine cleavage system (M00621)
* Phosphate acetyltransferase-acetate kinase pathway, acetyl-CoA => acetate (M00579)
* Pyruvate oxidation, pyruvate => acetyl-CoA (M00307)
